One subsystem of AGORA2 Staphylococcus aureus M0831, a genome-scale metabolic model of Staphylococcus aureus M0831, version 2.01: 19 reactions and 21 genes.

1. Methyltransferase, EC 2.1.1.-
   5 Methyltetrahydropteroyltri L glutamate + S-Adenosyl-L-homocysteine + proton <=> S-Adenosyl-L-methionine + Tetrahydropteroyltri L glutamate  (cytosol)
   Genes: B464_RS17585

2. S-adenosylhomocysteine nucleosidase reversible, EC 3.2.2.9
   S-Adenosyl-L-homocysteine + Water <=> Adenine + S-Ribosyl-L-homocysteine  (cytosol)
   Genes: B464_RS09565 and B464_RS09565

3. S-ribosylhomocysteine cleavage enzyme, EC 4.4.1.21
   S-Ribosyl-L-homocysteine => 4,5-dihydroxy-2,3-pentanedione + L-homocysteine  (cytosol)
   Genes: B464_RS12590

4. Cystathionine Beta-Synthase, EC 4.2.1.22
   L-homocysteine + L-serine => L-cystathionine + Water  (cytosol)
   Genes: 1213728.3.2753_8.peg or 1213728.3.2809_5.peg

5. Cystathionine G-Lyase, EC 4.4.1.1
   L-cystathionine + Water => 2-Oxobutanoate + L-cysteine + Ammonium  (cytosol)
   Genes: B464_RS18250

6. O-succinylhomoserine lyase (elimination), reversible, EC 4.2.99.9
   Water + O-Succinyl-L-homoserine <=> 2-Oxobutanoate + proton + Ammonium + Succinate  (cytosol)
   Genes: B464_RS17600

7. O-succinylhomoserine lyase reversible, EC 4.2.99.9
   L-cysteine + O-Succinyl-L-homoserine <=> L-cystathionine + proton + Succinate  (cytosol)
   Genes: B464_RS17600

8. cystathionine b-lyase, EC 4.4.1.8
   L-cystathionine + Water => L-homocysteine + Ammonium + Pyruvate  (cytosol)
   Genes: 1213728.3.2627_18.peg

9. Methionine Synthase, EC 2.1.1.13
   5-Methyltetrahydrofolate + L-homocysteine => proton + L-methionine + 5,6,7,8-Tetrahydrofolate  (cytosol)

10. Methionine Adenosyltransferase, EC 2.5.1.6
   ATP + Water + L-methionine => S-Adenosyl-L-methionine + hydrogenphosphate + Diphosphate  (cytosol)
   Genes: B464_RS10545

11. L-methionine-S-oxide reductase, reversible, EC 1.8.4.13, 1.8.4.14
   L-Methionine Sulfoxide + Reduced thioredoxin <=> Water + L-methionine + Oxidized thioredoxin  (cytosol)
   Genes: B464_RS08330 or B464_RS15530

12. cysteine synthase (Thiosulfate), EC 2.5.1.47
   O-Acetyl-L-serine + Reduced thioredoxin + thiosulfate(2-) <=> Acetate + L-cysteine + proton + Sulfite + Oxidized thioredoxin  (cytosol)
   Genes: B464_RS16300 or B464_RS18560

13. Cysteine Desulfhydrase, EC 4.4.1.1
   L-cysteine + Water => Hydrogen sulfide + Ammonium + Pyruvate  (cytosol)
   Genes: B464_RS18250 or B464_RS17595

14. cysteine synthase, EC 2.5.1.47
   O-Acetyl-L-serine + Hydrogen sulfide => Acetate + L-cysteine + proton  (cytosol)
   Genes: 1213728.3.2753_8.peg or 1213728.3.2809_5.peg

15. O-Acetyl-L-homoserine succinate-lyase (adding cysteine), EC 2.5.1.48
   O-Acetyl-L-homoserine + L-cysteine => Acetate + L-cystathionine + proton  (cytosol)
   Genes: 1213728.3.2628.peg

16. 5 methyltetrahydropteroyltriglutamate homocysteine S methyltransferase, EC 2.1.1.14
   5 Methyltetrahydropteroyltri L glutamate + L-homocysteine => L-methionine + Tetrahydropteroyltri L glutamate  (cytosol)
   Genes: 1213728.3.2625_18.peg

17. homoserine O-trans-acetylase, EC 2.3.1.31
   Acetyl-CoA + L-homoserine <=> O-Acetyl-L-homoserine + Coenzyme A  (cytosol)
   Genes: 1213728.3.2298.peg

18. Serine acetyltransferase (EC 2.3.1.30)
   Acetyl-CoA + L-serine => O-Acetyl-L-serine + Coenzyme A  (cytosol)
   Genes: 1213728.3.14_1.peg or 1213728.3.910_3.peg

19. L-Serine Ammonia-Lyase Ec:4.3.1.17
   L-serine => Ammonium + Pyruvate  (cytosol)
   Genes: B464_RS14800 and B464_RS14805

Genes: B464_RS17585, B464_RS09565, B464_RS18250, B464_RS17595, 1213728.3.2753_8.peg, 1213728.3.2809_5.peg, B464_RS16300, B464_RS18560, 1213728.3.2627_18.peg, 1213728.3.2298.peg, B464_RS10545, 1213728.3.2628.peg, B464_RS08330, B464_RS15530, 1213728.3.2625_18.peg, B464_RS12590, 1213728.3.14_1.peg, 1213728.3.910_3.peg, B464_RS17600, B464_RS14800, B464_RS14805

Subsystem: Methionine and cysteine metabolism